One subsystem of Achromobacter xylosoxidans GCA_001038045.1 (cristalzucsd/Achromobacter_xylosoxidans), a genome-scale metabolic model of Achromobacter xylosoxidans: 14 reactions and 12 genes.
The model file names no subsystems; reactions are grouped by the subsystem or pathway that their identifiers have in BiGG, VMH, KEGG or MetaCyc, so a group may be only a fragment of its pathway.

1. Murein polymerizing transglycosylase
   2 Undecaprenyl-diphospho-N-acetylmuramoyl-(N-acetylglucosamine)-L-ala-D-glu-meso-2,6-diaminopimeloyl-D-ala-D-ala [cytoplasm] → 2 H+ [cytoplasm] + Two linked disacharide pentapeptide murein units (uncrosslinked, middle of chain) [periplasm] + 2 Undecaprenyl diphosphate [cytoplasm]
   Genes: (G_KMJ89579__46__1 [KMJ89579.1] and G_KMJ87310__46__1 [KMJ87310.1]) or (G_KMJ88868__46__1 [KMJ88868.1] and G_KMJ89579__46__1 [KMJ89579.1]) or (G_KMJ92764__46__1 [KMJ92764.1] and G_KMJ89579__46__1 [KMJ89579.1]) or (G_KMJ88254__46__1 [KMJ88254.1] and G_KMJ89579__46__1 [KMJ89579.1])
   MetaNetX MNXR143249

2. Murein polymerizing transglycosylase 2 (three linked units)
   Two linked disacharide pentapeptide murein units (uncrosslinked, middle of chain) [periplasm] + Undecaprenyl-diphospho-N-acetylmuramoyl-(N-acetylglucosamine)-L-ala-D-glu-meso-2,6-diaminopimeloyl-D-ala-D-ala [cytoplasm] → H+ [cytoplasm] + Undecaprenyl diphosphate [cytoplasm] + Three linked disacharide pentapeptide murein units (uncrosslinked, middle of chain) [periplasm]
   Genes: (G_KMJ89579__46__1 [KMJ89579.1] and G_KMJ87310__46__1 [KMJ87310.1]) or (G_KMJ88868__46__1 [KMJ88868.1] and G_KMJ89579__46__1 [KMJ89579.1]) or (G_KMJ92764__46__1 [KMJ92764.1] and G_KMJ89579__46__1 [KMJ89579.1]) or (G_KMJ88254__46__1 [KMJ88254.1] and G_KMJ89579__46__1 [KMJ89579.1])
   MetaNetX MNXR143250

3. Murein crosslinking transpeptidase 1A:(A2pm->D-ala) (periplasm)
   Three linked disacharide pentapeptide murein units (uncrosslinked, middle of chain) → Three disacharide linked murein units (pentapeptide crosslinked tetrapeptide (A2pm->D-ala) tetrapeptide corsslinked tetrapeptide (A2pm->D-ala)) (middle of chain) + 2 D-Alanine  (periplasm)
   Genes: (G_KMJ91100__46__1 [KMJ91100.1] and G_KMJ89583__46__1 [KMJ89583.1] and G_KMJ88868__46__1 [KMJ88868.1]) or (G_KMJ91100__46__1 [KMJ91100.1] and G_KMJ89583__46__1 [KMJ89583.1] and G_KMJ88254__46__1 [KMJ88254.1])
   MetaNetX MNXR143205

4. Murein D,D-carboxypeptidase (murein5px4px4p) (periplasm), EC 3.4.16.4
   H2O + Three disacharide linked murein units (pentapeptide crosslinked tetrapeptide (A2pm->D-ala) tetrapeptide corsslinked tetrapeptide (A2pm->D-ala)) (middle of chain) → D-Alanine + Three disacharide linked murein units (tetrapeptide crosslinked tetrapeptide (A2pm->D-ala) & tetrapeptide corsslinked tetrapeptide (A2pm->D-ala)) (middle of chain)  (periplasm)
   Genes: G_KMJ92852__46__1 [KMJ92852.1] or G_KMJ87894__46__1 [KMJ87894.1] or G_KMJ87894__46__1 [KMJ87894.1] or G_KMJ91100__46__1 [KMJ91100.1] or G_KMJ88328__46__1 [KMJ88328.1]
   MetaNetX MNXR143207

5. Murein D,D-carboxypeptidase (murein5p5p) (periplasm), EC 3.4.16.4
   Two linked disacharide pentapeptide murein units (uncrosslinked, middle of chain) + H2O → Two linked disacharide pentapeptide and tetrapeptide murein units (uncrosslinked, middle of chain) + D-Alanine  (periplasm)
   Genes: G_KMJ92852__46__1 [KMJ92852.1] or G_KMJ87894__46__1 [KMJ87894.1] or G_KMJ87894__46__1 [KMJ87894.1] or G_KMJ91100__46__1 [KMJ91100.1] or G_KMJ88328__46__1 [KMJ88328.1]
   MetaNetX MNXR101431

6. Murein D,D-carboxypeptidase (murein5p4p) (periplasm), EC 3.4.16.4
   H2O + Two linked disacharide pentapeptide and tetrapeptide murein units (uncrosslinked, middle of chain) → Two linked disacharide tetrapeptide murein units (uncrosslinked, middle of chain) + D-Alanine  (periplasm)
   Genes: G_KMJ92852__46__1 [KMJ92852.1] or G_KMJ87894__46__1 [KMJ87894.1] or G_KMJ87894__46__1 [KMJ87894.1] or G_KMJ91100__46__1 [KMJ91100.1] or G_KMJ88328__46__1 [KMJ88328.1]
   MetaNetX MNXR143208

7. Murein L,D-carboxypeptidase (murein4p4p) (periplasm), EC 3.4.17.13
   H2O + Two linked disacharide tetrapeptide murein units (uncrosslinked, middle of chain) → D-Alanine + Two linked disacharide tetrapeptide and tripeptide murein units (uncrosslinked, middle of chain)  (periplasm)
   Genes: G_KMJ91258__46__1 [KMJ91258.1] or G_KMJ89012__46__1 [KMJ89012.1]
   MetaNetX MNXR143238

8. Murein L,D-carboxypeptidase (murein4p3p) (periplasm), EC 3.4.17.13
   H2O + Two linked disacharide tetrapeptide and tripeptide murein units (uncrosslinked, middle of chain) → Two linked disacharide tripeptide murein units (uncrosslinked, middle of chain) + D-Alanine  (periplasm)
   Genes: G_KMJ91258__46__1 [KMJ91258.1] or G_KMJ89012__46__1 [KMJ89012.1]
   MetaNetX MNXR143240

9. Murein L,D-carboxypeptidase (murein5p5p) (periplasm), EC 3.4.17.13
   Two linked disacharide pentapeptide murein units (uncrosslinked, middle of chain) + H2O → D-Alanyl-D-alanine + Two linked disacharide pentapeptide and tripeptide murein units (uncrosslinked, middle of chain)  (periplasm)
   Genes: G_KMJ91258__46__1 [KMJ91258.1] or G_KMJ89012__46__1 [KMJ89012.1]
   MetaNetX MNXR143239

10. Murein D,D-carboxypeptidase (murein5p3p) (periplasm), EC 3.4.16.4
   H2O + Two linked disacharide pentapeptide and tripeptide murein units (uncrosslinked, middle of chain) → D-Alanine + Two linked disacharide tetrapeptide and tripeptide murein units (uncrosslinked, middle of chain)  (periplasm)
   Genes: G_KMJ92852__46__1 [KMJ92852.1] or G_KMJ87894__46__1 [KMJ87894.1] or G_KMJ87894__46__1 [KMJ87894.1] or G_KMJ91100__46__1 [KMJ91100.1] or G_KMJ88328__46__1 [KMJ88328.1]
   MetaNetX MNXR143209

11. Murein crosslinking transpeptidase 1A:(A2pm->D-ala) (periplasm)
   Two linked disacharide pentapeptide murein units (uncrosslinked, middle of chain) → Two disacharide linked murein units, pentapeptide crosslinked tetrapeptide (A2pm->D-ala) (middle of chain) + D-Alanine  (periplasm)
   Genes: (G_KMJ91100__46__1 [KMJ91100.1] and G_KMJ89583__46__1 [KMJ89583.1] and G_KMJ88868__46__1 [KMJ88868.1]) or (G_KMJ91100__46__1 [KMJ91100.1] and G_KMJ89583__46__1 [KMJ89583.1] and G_KMJ88254__46__1 [KMJ88254.1])
   MetaNetX MNXR101426

12. Murein D,D-carboxypeptidase (murein5px4p) (periplasm), EC 3.4.16.4
   H2O + Two disacharide linked murein units, pentapeptide crosslinked tetrapeptide (A2pm->D-ala) (middle of chain) → Two disacharide linked murein units, tetrapeptide corsslinked tetrapeptide (A2pm->D-ala) (middle of chain) + D-Alanine  (periplasm)
   Genes: G_KMJ92852__46__1 [KMJ92852.1] or G_KMJ88328__46__1 [KMJ88328.1] or G_KMJ87894__46__1 [KMJ87894.1] or G_KMJ92852__46__1 [KMJ92852.1] or G_KMJ88328__46__1 [KMJ88328.1] or G_KMJ92852__46__1 [KMJ92852.1] or G_KMJ88328__46__1 [KMJ88328.1]
   MetaNetX MNXR143206

13. Murein L,D-carboxypeptidase (murein5px4p) (periplasm), EC 3.4.17.13
   H2O + Two disacharide linked murein units, pentapeptide crosslinked tetrapeptide (A2pm->D-ala) (middle of chain) → Two disacharide linked murein units, tripeptide crosslinked tetrapeptide (A2pm->D-ala) (middle of chain) + D-Alanyl-D-alanine  (periplasm)
   Genes: G_KMJ91258__46__1 [KMJ91258.1] or G_KMJ89012__46__1 [KMJ89012.1]
   MetaNetX MNXR143237

14. Murein L,D-carboxypeptidase (murein5px3p) (periplasm), EC 3.4.17.13
   H2O + Two disacharide linked murein units, pentapeptide corsslinked tripeptide (A2pm->A2pm) (middle of chain) → D-Alanyl-D-alanine + Two disacharide linked murein units, tripeptide crosslinked tripeptide (A2pm->A2pm) (middle of chain)  (periplasm)
   Genes: G_KMJ91258__46__1 [KMJ91258.1] or G_KMJ89012__46__1 [KMJ89012.1]
   MetaNetX MNXR143241

Subsystem: Murein Biosynthesis